One subsystem of AGORA2 Haemophilus parainfluenzae HK262, a genome-scale metabolic model of Haemophilus parainfluenzae HK262, version 2.01: 170 reactions and 114 genes.
Reactions are grouped by the subsystem they have in other AGORA2 strains.

1. Demand for ATP, Cytosolic
   ATP + H2O => ADP + H+ + phosphate  (cytoplasm)

2. DNA replication
   => DNA replication  (cytoplasm)
   Genes: WP_005697743.1 and unknown gene and HMPREF1118_RS03925 and HMPREF1118_RS06615 and HMPREF1118_RS00400 and HMPREF1118_RS08710 and unknown gene and (WP_005698221.1 or HMPREF1118_RS04580) and HMPREF1118_RS04860 and unknown gene and (HMPREF1118_RS03920 or HMPREF1118_RS03725) and HMPREF1118_RS02210 and (WP_005698907.1 or HMPREF1118_RS01865) and HMPREF1118_RS08700 and (WP_005697517.1 or HMPREF1118_RS07880) and (HMPREF1118_RS06735 or HMPREF1118_RS08210) and unknown gene and HMPREF1118_RS00425 and (WP_005697983.1 or HMPREF1118_RS05810) and unknown genes and (HMPREF1118_RS08180 or WP_005698560.1 or WP_005697363.1 or HMPREF1118_RS03545) and HMPREF1118_RS02645

3. Protein biosynthesis
   => Protein biosynthesis  (cytoplasm)
   Genes: HMPREF1118_RS05980 and HMPREF1118_RS01480 and HMPREF1118_RS01475 and (HMPREF1118_RS05995 or HMPREF1118_RS01505) and HMPREF1118_RS01450 and HMPREF1118_RS08845 and unknown gene and HMPREF1118_RS01410 and HMPREF1118_RS01420 and HMPREF1118_RS07680 and HMPREF1118_RS02955 and HMPREF1118_RS01465 and HMPREF1118_RS02960 and (HMPREF1118_RS01270 or WP_005698871.1) and HMPREF1118_RS01470 and HMPREF1118_RS08020 and unknown gene and HMPREF1118_RS09125 and HMPREF1118_RS07700 and HMPREF1118_RS01445 and HMPREF1118_RS01425 and HMPREF1118_RS01510 and HMPREF1118_RS01415 and HMPREF1118_RS05340 and HMPREF1118_RS0110095 and HMPREF1118_RS08185 and HMPREF1118_RS08015 and HMPREF1118_RS00770 and HMPREF1118_RS01435 and HMPREF1118_RS01400 and HMPREF1118_RS09315 and HMPREF1118_RS08300 and HMPREF1118_RS07785 and HMPREF1118_RS00800 and HMPREF1118_RS07675 and HMPREF1118_RS01530 and HMPREF1118_RS02605 and HMPREF1118_RS04370 and HMPREF1118_RS03915 and HMPREF1118_RS06890 and HMPREF1118_RS09200 and HMPREF1118_RS01515 and HMPREF1118_RS07705 and HMPREF1118_RS05295 and HMPREF1118_RS05860 and HMPREF1118_RS04005 and HMPREF1118_RS07765 and HMPREF1118_RS01460 and HMPREF1118_RS03805 and unknown gene and HMPREF1118_RS01440 and HMPREF1118_RS01455 and HMPREF1118_RS01405 and HMPREF1118_RS00690 and HMPREF1118_RS04850 and HMPREF1118_RS04975 and HMPREF1118_RS00010 and HMPREF1118_RS02175 and HMPREF1118_RS07790 and HMPREF1118_RS04000 and HMPREF1118_RS04935 and HMPREF1118_RS05975 and HMPREF1118_RS00015 and HMPREF1118_RS01495 and HMPREF1118_RS05355 and HMPREF1118_RS01430 and HMPREF1118_RS05845 and (HMPREF1118_RS06000 or HMPREF1118_RS02880) and HMPREF1118_RS01490 and HMPREF1118_RS07655 and HMPREF1118_RS02450 and unknown gene and HMPREF1118_RS01485 and HMPREF1118_RS01520 and HMPREF1118_RS02965 and HMPREF1118_RS01395 and HMPREF1118_RS05010

4. RNA transcription
   => RNA transcription  (cytoplasm)
   Genes: HMPREF1118_RS01955 and HMPREF1118_RS01525 and (HMPREF1118_RS06385 or WP_005697844.1) and HMPREF1118_RS08010 and (HMPREF1118_RS08175 or WP_005697364.1) and (HMPREF1118_RS03910 or rnpA) and unknown gene and HMPREF1118_RS08005 and unknown gene and HMPREF1118_RS00950 and unknown gene and HMPREF1118_RS05855 and unknown gene

Boundary reactions, cytoplasm, leaves the system: 4-Hydroxy-benzyl alcohol; 5-deoxyribose; 5-Methylthio-D-ribose; S-Adenosyl-4-methylthio-2-oxobutanoate; Sodium; Biotin; 5-Deoxyadenosine.

Boundary reactions, cytoplasm, both ways: 4,5-dihydroxy-2,3-pentanedione; Produced biomass; Sulfur.

Boundary reactions, extracellular, both ways: meso-2,6-Diaminoheptanedioate; 2-Demethylmenaquinone 8; L-dopa; 4-Amino-5-hydroxymethyl-2-methylpyrimidine; 5-Fluorouracil; 7-Aminoclonazepam; chenodeoxycholate; Acetate; N-acetyl-D-glucosamine; Adenine; Adenosine; Adenosylcobalamin; 2-Oxoglutarate; L-alanine; L-alanyl-L-aspartate; L-alanyl-L-glutamine; L-alanyl-L-glutamate; L-alanylglycine; L-alanyl-L-histidine; L-alanyl-L-leucine; L-alanyl-L-threonine; 7-Amino Nitrozepam; Arbutin; L-arginine; L-asparagine; L-aspartate; calcium(2+); Cob(I)alamin; Cob(II)alamin; Cadmium; L-cysteinylglycine; Chloramphenicol; Choline; Cholate; Citrate; Chloride; Carbon dioxide; Co2+; cytosine; Cu2+; L-cysteine; Cytidine; Clonazepam; 2-deoxyadenosine; deoxycholic acid; Deoxycytidine; Gemcitabine; 2,2-Difluorodeoxyuridine; glycochenodeoxycholate; Deoxyguanosine; Deoxyinosine; Dopamine; Deoxyuridine; 5-Fluorocytosine; Fe3+; Ferrichrome; Formate; D-Fructose; Fumarate; D-Galactose; galactitol; D-Glucosamine; glycolaldehyde; glycocholate; D-glucose; L-glutamine; L-glutamate; Glycine; Glycyl-L-asparagine; Glycyl-L-aspartate; Glycerol; Glycerol 3-phosphate; Gly-Cys; Glycyl-L-glutamine; Glycyl-L-glutamate; Glycylleucine; Glycyl-L-methionine; Glycylphenylalanine; Glycylproline; Glycyl-L-tyrosine; Guanosine; Guanine; proton; Water; Hydrogen sulfide; Hexadecanoate (n-C16:0); L-histidine; Hypoxanthine; L-isoleucine; Inosine; potassium; L-lactate; Lactulose; L-leucine; L-lysine; L-malate; Maltose; D-Mannose; methanol; D-Methionine; L-methionine; L-methionyl-L-alanine; L-methionine-R-sulfoxide; L-Methionine Sulfoxide; magnesium; Mn2+; D-Mannitol; Menaquinone 8; Nitrous oxide; Sodium; Nitrosochloramphenicol; Ammonium; NMN; Nitric oxide; Nitrite; Nitrate; Nitrazepam, Benzalin, Neozepam; O2; octadecanoate (n-C18:0); Ornithine; L-phenylalanine; Protoheme; hydrogenphosphate; Pimelate; (R)-Pantothenate; Diphosphate; Phenylpropanoate; L-proline; Putrescine; Pyridoxine; Salicin; D-glucitol; L-serine; Siroheme; sulfate; Spermidine; Succinate; Sucrose; Taurine; taurocholate; taurochenodeoxycholate; Taurodeoxycholic acid; Thiamin; Thymidine; trimethylamine; Trimethylamine N-oxide; Trehalose; L-tryptophan; thiosulfate(2-); tetradecanoate (n-C14:0).

Boundary reactions, extracellular, both ways: L-tyrosine; uracil; Uridine; L-valine; Xanthine; Zinc.

Subsystem: Exchange/demand reaction